One subsystem of Model Exported from COBRA Toolbox (hongzhonglu/yeast_GEM_multi_omics_analysis), a genome-scale metabolic model of Saccharomyces cerevisiae S288C: 72 reactions and 3 genes.

reaction | equation | compartment | EC | gene rule | PMID
laurate transport, cytoplasm-ER membrane | laurate (s_1065) ⇌ laurate (s_2832) | cytoplasm | - | - | -
myristate transport, cytoplasm-ER membrane | myristate (s_1161) ⇌ myristate (s_2835) | cytoplasm | - | - | -
palmitate transport, cytoplasm-ER membrane | palmitate (s_1286) ⇌ palmitate (s_2836) | cytoplasm | - | - | -
palmitoleate transport, cytoplasm-ER membrane | palmitoleate (s_1293) ⇌ palmitoleate (s_2837) | cytoplasm | - | - | -
stearate transport, cytoplasm-ER membrane | stearate (s_1449) ⇌ stearate (s_2838) | cytoplasm | - | - | -
oleate transport, cytoplasm-ER membrane | oleate (s_1260) ⇌ oleate (s_2839) | cytoplasm | - | - | -
malonyl-CoA transport, cytoplasm-ER membrane | malonyl-CoA (s_1101) ⇌ malonyl-CoA (s_2782) | cytoplasm | - | - | -
lauroyl-CoA transport, cytoplasm-ER membrane | lauroyl-CoA (s_1073) ⇌ lauroyl-CoA (s_2781) | cytoplasm | - | - | -
myristoyl-CoA transport, cytoplasm-ER membrane | myristoyl-CoA (s_1176) ⇌ myristoyl-CoA (s_2787) | cytoplasm | - | - | -
palmitoyl-CoA transport, cytoplasm-ER membrane | palmitoyl-CoA (s_1302) ⇌ palmitoyl-CoA (s_2789) | cytoplasm | - | - | -
palmitoleoyl-CoA transport, cytoplasm-ER membrane | palmitoleoyl-CoA(4-) (s_2877) ⇌ palmitoleoyl-CoA(4-) (s_2819) | cytoplasm | - | - | -
stearoyl-CoA transport, cytoplasm-ER membrane | stearoyl-CoA (s_1454) ⇌ stearoyl-CoA (s_2791) | cytoplasm | - | - | -
oleoyl-CoA transport, cytoplasm-ER membrane | oleoyl-CoA (s_1262) ⇌ oleoyl-CoA (s_2821) | cytoplasm | - | - | -
icosanoyl-CoA transport, cytoplasm-ER membrane | icosanoyl-CoA (s_2878) ⇌ icosanoyl-CoA (s_2793) | cytoplasm | - | - | -
docosanoyl-CoA transport, cytoplasm-ER membrane | docosanoyl-CoA (s_2880) ⇌ docosanoyl-CoA (s_2795) | cytoplasm | - | - | -
tetracosanoyl-CoA transport, cytoplasm-ER membrane | tetracosanoyl-CoA (s_1479) ⇌ tetracosanoyl-CoA (s_2797) | cytoplasm | - | - | -
hexacosanoyl-CoA transport, cytoplasm-ER membrane | hexacosanoyl-CoA (s_0816) ⇌ hexacosanoyl-CoA (s_2816) | cytoplasm | - | - | -
H+ transport, cytoplasm-ER membrane | H+ (s_0794) ⇌ H+ (s_2783) | cytoplasm | - | - | -
H2O transport, cytoplasm-ER membrane | H2O (s_0803) ⇌ H2O (s_2808) | cytoplasm | - | AQY2 [YLL052C] or AQY1 [YPR192W] | -
CO2 transport, cytoplasm-ER membrane | carbon dioxide (s_0456) ⇌ carbon dioxide (s_2784) | cytoplasm | - | - | -
coenzyme A transport, cytoplasm-ER membrane | coenzyme A (s_0529) ⇌ coenzyme A (s_2785) | cytoplasm | - | - | -
NADPH transport, cytoplasm-ER membrane | NADPH (s_1212) ⇌ NADPH (s_2799) | cytoplasm | - | - | -
NADP(+) transport, cytoplasm-ER membrane | NADP(+) (s_1207) ⇌ NADP(+) (s_2800) | cytoplasm | - | - | -
O2 transport, cytoplasm-ER membrane | oxygen (s_1275) ⇌ oxygen (s_2817) | cytoplasm | - | - | -
NADH transport, cytoplasm-ER membrane | NADH (s_1203) ⇌ NADH (s_2818) | cytoplasm | - | - | -
NAD transport, cytoplasm-ER membrane | NAD (s_1198) ⇌ NAD (s_2820) | cytoplasm | - | - | -
glycerol 3-phosphate transport, cytoplasm-ER membrane | glycerol 3-phosphate (s_0767) ⇌ glycerol 3-phosphate (s_2934) | cytoplasm | - | - | -
dihydroxyacetone phosphate transport, cytoplasm-ER membrane | dihydroxyacetone phosphate (s_0629) ⇌ dihydroxyacetone phosphate (s_2939) | cytoplasm | - | - | -
diphosphate transport, cytoplasm-ER membrane | diphosphate (s_0633) ⇌ diphosphate (s_2834) | cytoplasm | - | - | -
phosphate transport, cytoplasm-ER membrane | phosphate (s_1322) ⇌ phosphate (s_2966) | cytoplasm | - | - | -
CTP transport, cytoplasm-ER membrane | CTP (s_0539) ⇌ CTP (s_3083) | cytoplasm | - | - | -
CDP transport, cytoplasm-ER membrane | CDP (s_0467) ⇌ CDP (s_3215) | cytoplasm | - | - | -
CMP transport, cytoplasm-ER membrane | CMP (s_0526) ⇌ CMP (s_3108) | cytoplasm | - | - | -
CDP-ethanolamine transport, cytoplasm-ER membrane | CDP-ethanolamine (s_0474) ⇌ CDP-ethanolamine (s_3216) | cytoplasm | - | - | -
CDP-choline transport, cytoplasm-ER membrane | CDP-choline (s_0469) ⇌ CDP-choline (s_3217) | cytoplasm | - | - | -
ATP transport, cytoplasm-ER membrane | ATP (s_0434) ⇌ ATP (s_2831) | cytoplasm | - | - | -
AMP transport, cytoplasm-ER membrane | AMP (s_0423) ⇌ AMP (s_2833) | cytoplasm | - | - | -
L-serine transport, cytoplasm-ER membrane | L-serine (s_1039) ⇌ L-serine (s_3107) | cytoplasm | - | GAP1 [YKR039W] | -
myo-inositol transport, cytoplasm-ER membrane | myo-inositol (s_1153) ⇌ myo-inositol (s_3117) | cytoplasm | - | - | -
S-adenosyl-L-methionine transport, cytoplasm-ER membrane | S-adenosyl-L-methionine (s_1416) ⇌ S-adenosyl-L-methionine (s_3182) | cytoplasm | - | - | -
S-adenosyl-L-homocysteine transport, cytoplasm-ER membrane | S-adenosyl-L-homocysteine (s_1413) ⇌ S-adenosyl-L-homocysteine (s_3183) | cytoplasm | - | - | -
episterol transport, cytoplasm-ER membrane | episterol (s_0657) ⇌ episterol (s_3432) | cytoplasm | - | - | -
fecosterol transport, cytoplasm-ER membrane | fecosterol (s_0700) ⇌ fecosterol (s_3435) | cytoplasm | - | - | -
lanosterol transport, cytoplasm-ER membrane | lanosterol (s_1059) ⇌ lanosterol (s_3438) | cytoplasm | - | - | -
ergosterol transport, cytoplasm-ER membrane | ergosterol (s_0666) ⇌ ergosterol (s_3441) | cytoplasm | - | - | -
zymosterol transport, cytoplasm-ER membrane | zymosterol (s_1569) ⇌ zymosterol (s_3444) | cytoplasm | - | - | -
diglyceride (1-16:0, 2-16:1) transport, cytoplasm-ER membrane | diglyceride (1-16:0, 2-16:1) (s_3497) ⇌ diglyceride (1-16:0, 2-16:1) (s_2967) | cytoplasm | - | - | -
diglyceride (1-16:1, 2-16:1) transport, cytoplasm-ER membrane | diglyceride (1-16:1, 2-16:1) (s_3500) ⇌ diglyceride (1-16:1, 2-16:1) (s_2969) | cytoplasm | - | - | -
diglyceride (1-18:0, 2-16:1) transport, cytoplasm-ER membrane | diglyceride (1-18:0, 2-16:1) (s_3502) ⇌ diglyceride (1-18:0, 2-16:1) (s_2971) | cytoplasm | - | - | -
diglyceride (1-18:1, 2-16:1) transport, cytoplasm-ER membrane | diglyceride (1-18:1, 2-16:1) (s_3504) ⇌ diglyceride (1-18:1, 2-16:1) (s_2973) | cytoplasm | - | - | -
diglyceride (1-16:0, 2-18:1) transport, cytoplasm-ER membrane | diglyceride (1-16:0, 2-18:1) (s_3506) ⇌ diglyceride (1-16:0, 2-18:1) (s_2968) | cytoplasm | - | - | -
diglyceride (1-16:1, 2-18:1) transport, cytoplasm-ER membrane | diglyceride (1-16:1, 2-18:1) (s_3508) ⇌ diglyceride (1-16:1, 2-18:1) (s_2970) | cytoplasm | - | - | -
diglyceride (1-18:0, 2-18:1) transport, cytoplasm-ER membrane | diglyceride (1-18:0, 2-18:1) (s_3510) ⇌ diglyceride (1-18:0, 2-18:1) (s_2972) | cytoplasm | - | - | -
diglyceride (1-18:1, 2-18:1) transport, cytoplasm-ER membrane | diglyceride (1-18:1, 2-18:1) (s_3512) ⇌ diglyceride (1-18:1, 2-18:1) (s_2974) | cytoplasm | - | - | -
1-phosphatidyl-1D-myo-inositol (1-16:0, 2-16:1) transport, cytoplasm-ER membrane | 1-phosphatidyl-1D-myo-inositol (1-16:0, 2-16:1) (s_3545) ⇌ 1-phosphatidyl-1D-myo-inositol (1-16:0, 2-16:1) (s_3118) | cytoplasm | - | - | -
1-phosphatidyl-1D-myo-inositol (1-16:1, 2-16:1) transport, cytoplasm-ER membrane | 1-phosphatidyl-1D-myo-inositol (1-16:1, 2-16:1) (s_3547) ⇌ 1-phosphatidyl-1D-myo-inositol (1-16:1, 2-16:1) (s_3119) | cytoplasm | - | - | -
1-phosphatidyl-1D-myo-inositol (1-18:0, 2-16:1) transport, cytoplasm-ER membrane | 1-phosphatidyl-1D-myo-inositol (1-18:0, 2-16:1) (s_3549) ⇌ 1-phosphatidyl-1D-myo-inositol (1-18:0, 2-16:1) (s_3120) | cytoplasm | - | - | -
1-phosphatidyl-1D-myo-inositol (1-18:1, 2-16:1) transport, cytoplasm-ER membrane | 1-phosphatidyl-1D-myo-inositol (1-18:1, 2-16:1) (s_3551) ⇌ 1-phosphatidyl-1D-myo-inositol (1-18:1, 2-16:1) (s_3121) | cytoplasm | - | - | -
1-phosphatidyl-1D-myo-inositol (1-16:0, 2-18:1) transport, cytoplasm-ER membrane | 1-phosphatidyl-1D-myo-inositol (1-16:0, 2-18:1) (s_3553) ⇌ 1-phosphatidyl-1D-myo-inositol (1-16:0, 2-18:1) (s_3122) | cytoplasm | - | - | -
1-phosphatidyl-1D-myo-inositol (1-16:1, 2-18:1) transport, cytoplasm-ER membrane | 1-phosphatidyl-1D-myo-inositol (1-16:1, 2-18:1) (s_3555) ⇌ 1-phosphatidyl-1D-myo-inositol (1-16:1, 2-18:1) (s_3123) | cytoplasm | - | - | -
1-phosphatidyl-1D-myo-inositol (1-18:0, 2-18:1) transport, cytoplasm-ER membrane | 1-phosphatidyl-1D-myo-inositol (1-18:0, 2-18:1) (s_3557) ⇌ 1-phosphatidyl-1D-myo-inositol (1-18:0, 2-18:1) (s_3124) | cytoplasm | - | - | -
1-phosphatidyl-1D-myo-inositol (1-18:1, 2-18:1) transport, cytoplasm-ER membrane | 1-phosphatidyl-1D-myo-inositol (1-18:1, 2-18:1) (s_3559) ⇌ 1-phosphatidyl-1D-myo-inositol (1-18:1, 2-18:1) (s_3125) | cytoplasm | - | - | -
sn-glycero-3-phosphocholine transport, ER membrane-cytoplasm | sn-glycero-3-phosphocholine (s_3447) ⇌ sn-glycero-3-phosphocholine (s_1433) | cytoplasm | - | - | -
ergosterol ester transport, ER membrane-cytoplasm | ergosterol ester backbone (s_3709) ⇌ ergosterol ester backbone (s_0672) | cytoplasm | - | - | -
phosphatidyl-L-serine transport, ER membrane-cytoplasm | phosphatidyl-L-serine backbone (s_3710) ⇌ phosphatidyl-L-serine backbone (s_1337) | cytoplasm | - | - | -
phosphatidylcholine transport, ER membrane-cytoplasm | phosphatidylcholine backbone (s_3711) ⇌ phosphatidylcholine backbone (s_1346) | cytoplasm | - | - | -
phosphatidylethanolamine transport, ER membrane-cytoplasm | phosphatidylethanolamine backbone (s_3712) ⇌ phosphatidylethanolamine backbone (s_1351) | cytoplasm | - | - | -
triglyceride transport, ER membrane-cytoplasm | triglyceride backbone (s_3713) ⇌ triglyceride backbone (s_1524) | cytoplasm | - | - | -
phosphatidate transport | phosphatidate backbone (s_3730) → phosphatidate backbone (s_3731) | cytoplasm | - | - | -
diglyceride transport | diglyceride backbone (s_3732) → diglyceride backbone (s_3733) | cytoplasm | - | - | -
sn-2-acyl-1-lysophosphatidylinositol transport | sn-2-acyl-1-lysophosphatidylinositol backbone (s_3734) → sn-2-acyl-1-lysophosphatidylinositol backbone (s_3735) | cytoplasm | - | - | -
ATP transport | ATP (s_0434) + ADP (s_3987) ⇌ ADP (s_0394) + ATP (s_2831) | cytoplasm | - | - | -

Subsystem: Transport [c, erm]